# Aminobenzoate degradation - Aeromonas salmonicida O23A
KEGG pathway aeo00627
Organism: Aeromonas salmonicida O23A (Prokaryotes > Bacteria > other Gammaproteobacteria > Aeromonas)
Genes are placed on KEGG's reference pathway by orthology. The organism may not use every step.
Class: Metabolism > Xenobiotics biodegradation and metabolism

Reactions
Benzoyl phosphate => Benzoate. Benzoyl phosphate + H2O <=> Benzoate + Orthophosphate (R01421, EC 3.6.1.7). Catalysed by acylphosphatase: O23A_p1453.
Phenol => 4-Hydroxybenzoate. 4-Hydroxybenzoate <=> Phenol + CO2 (R01238, EC 4.1.1.61). Catalysed by flavin prenyltransferase: O23A_p2828.
Benzamide => Benzoate. Benzamide + H2O <=> Benzoate + Ammonia (R05590, EC 3.5.1.4). Catalysed by amidase: O23A_p4339.
